Protein export - Achromobacter sp. HNDS-1
KEGG pathway achh03060
Organism: Achromobacter sp. HNDS-1 (Prokaryotes > Bacteria > Betaproteobacteria > Achromobacter)
Projected from a reference pathway through KEGG orthologs, so not all of it need apply to this organism.
Only part of this genome's gene assignments is listed here.
Class: Genetic Information Processing > Folding, sorting and degradation

The protein export is the active transport of proteins from the cytoplasm to the exterior of the cell, or to the periplasmic compartment in Gram-negative bacteria. The sec dependent pathway is the general protein export system that transports newly synthesized proteins into or across the cell membrane. The translocation channel is formed from a conserved trimeric membrane protein complex, called the Sec61/SecY complex. The twin-arginine translocation (Tat) pathway is another protein transport system that transports folded proteins in bacteria, archaea, and chloroplasts. Many Tat systems comprise three functionally different membrane proteins, TatA, TatB, and TatC, but TatA and TatE seem to have overlapping functions, with TatA having by far the more important role.

Genes:
- ffs (ABFG95_08485): signal recognition particle 4.5S RNA [K01983]
- secA (ABFG95_18995): preprotein translocase subunit SecA [K03070; EC 7.4.2.8]
- secB (ABFG95_13015): preprotein translocase subunit SecB [K03071]
- secE (ABFG95_14610): preprotein translocase subunit SecE [K03073]
- secF (ABFG95_09160): preprotein translocase subunit SecF [K03074]
- secG (ABFG95_20645): preprotein translocase subunit SecG [K03075]
- secY (ABFG95_14360): preprotein translocase subunit SecY [K03076]
- lepB (ABFG95_21435): signal peptidase I [K03100; EC 3.4.21.89]
- lspA (ABFG95_03330): signal peptidase II [K03101; EC 3.4.23.36]
- ffh (ABFG95_11635): signal recognition particle subunit SRP54 [K03106; EC 3.6.5.4]
- ftsY (ABFG95_10845): fused signal recognition particle receptor [K03110]
- tatA (ABFG95_15775): sec-independent protein translocase protein TatA [K03116]
- tatB (ABFG95_15770): sec-independent protein translocase protein TatB [K03117]
- tatC (ABFG95_15765): sec-independent protein translocase protein TatC [K03118]
- yajC (ABFG95_09150): preprotein translocase subunit YajC [K03210]
- yidC (ABFG95_14840): YidC/Oxa1 family membrane protein insertase [K03217]
